One subsystem of ecModel_batch (SysBioChalmers/EnzymeConstrained_humanModels), a genome-scale metabolic model of Homo sapiens: 14 reactions and 6 genes.

- CO2 + H2O -> pmet_HMR_5407 in the extracellular. (arm), encoded by CA12 or CA2 or CA9 or NAE1 or CA5B or CA13.
- pmet_HMR_5407 + 6.6138e-11 prot_O43570 -> carbonate in the extracellular. (No1), encoded by CA12.
- carbonate -> pmet_HMR_5407_REV in the extracellular. (reversible) (arm), encoded by CA12 or CA2 or CA9 or NAE1 or CA5B or CA13.
- 6.6138e-11 prot_O43570 + pmet_HMR_5407_REV -> CO2 + H2O in the extracellular. (reversible) (No1), encoded by CA12.
- 6.6138e-11 prot_P00918 + pmet_HMR_5407_REV -> CO2 + H2O in the extracellular. (reversible) (No2), encoded by CA2.
- 6.6138e-11 prot_Q16790 + pmet_HMR_5407_REV -> CO2 + H2O in the extracellular. (reversible) (No3), encoded by CA9.
- 6.6138e-11 prot_Q13564 + pmet_HMR_5407_REV -> CO2 + H2O in the extracellular. (reversible) (No4), encoded by NAE1.
- 6.6138e-11 prot_Q9Y2D0 + pmet_HMR_5407_REV -> CO2 + H2O in the extracellular. (reversible) (No5), encoded by CA5B.
- 6.6138e-11 prot_Q8N1Q1 + pmet_HMR_5407_REV -> CO2 + H2O in the extracellular. (reversible) (No6), encoded by CA13.
- pmet_HMR_5407 + 6.6138e-11 prot_P00918 -> carbonate in the extracellular. (No2), encoded by CA2.
- pmet_HMR_5407 + 6.6138e-11 prot_Q16790 -> carbonate in the extracellular. (No3), encoded by CA9.
- pmet_HMR_5407 + 6.6138e-11 prot_Q13564 -> carbonate in the extracellular. (No4), encoded by NAE1.
- 6.6138e-11 prot_Q9Y2D0 + pmet_HMR_5407 -> carbonate in the extracellular. (No5), encoded by CA5B.
- pmet_HMR_5407 + 6.6138e-11 prot_Q8N1Q1 -> carbonate in the extracellular. (No6), encoded by CA13.

Subsystem: Nitrogen metabolism